Path2Models BMID000000142307: Vitamin B6 metabolism
Organism: Bacillus licheniformis (strain DSM 13 / ATCC 14580)
10 reactions and 7 genes.
The model assigns no subsystems; reactions are grouped by the KEGG pathway of their KEGG reaction, so a group may be only a fragment of its pathway. Arrows are two-way because the pipeline did not curate directions.

reaction | equation | compartment | EC | gene rule | PMID
ATP:pyridoxal 5'-phosphotransferase | H(+) + pyridoxamine 5'-phosphate(1-) + ADP <-> ATP + pyridoxaminium(1+) | intracellular | 2.7.1.35 | BLi04014 | -
pyridoxamine-5'-phosphate phosphohydrolase | H2O + pyridoxamine 5'-phosphate(1-) <-> pyridoxaminium(1+) + phosphate | intracellular | 3.1.3.74 | BLi04014 | -
ATP:pyridoxine 5'-phosphotransferase | H(+) + pyridoxine 5'-phosphate(2-) + ADP <-> ATP + pyridoxine | intracellular | 2.7.1.-, 2.7.1.35 | BLi04014 | -
pyridoxine-5'-phosphate phosphohydrolase | H2O + pyridoxine 5'-phosphate(2-) <-> pyridoxine + phosphate | intracellular | 3.1.3.74 | BLi04014 | -
NAD-dependent threonine 4-phosphate dehydrogenase | 2 H(+) + NADH(2-) + (2S)-2-amino-3-oxo-4-(phosphonatooxy)butanoate <-> 4-(phosphonooxy)-L-threonine + NAD(+) | intracellular | 1.1.1.262 | BLi03699 | -
O-Phospho-4-hydroxy-L-threonine phospho-lyase (adding water) | H2O + 4-(phosphonooxy)-L-threonine <-> 4-hydroxy-L-threonine + phosphate | intracellular | 4.2.3.1 | BLi02779 or BLi03413 | -
O-Phospho-4-hydroxy-L-threonine:2-oxoglutarate aminotransferase | 2-oxoglutarate + 4-(phosphonooxy)-L-threonine <-> (R)-3-hydroxy-2-oxo-4-(phosphonatoooxy)butanoate + L-glutamate | intracellular | 2.6.1.52 | BLi01082 | -
Pyridoxal 5-phosphate synthase | H(+) + pyridoxal 5'-phosphate + 3 H2O + L-glutamate + phosphate <-> D-ribulose 5-phosphate(2-) + L-glutamine zwitterion + D-glyceraldehyde 3-phosphate | intracellular | 4.3.3.6 | BLi00017 or BLi00016 | -
ATP:pyridoxal 5'-phosphotransferase | H(+) + pyridoxal 5'-phosphate + ADP <-> ATP + pyridoxal | intracellular | 2.7.1.35 | BLi04014 | -
pyridoxal-5'-phosphate phosphohydrolase | pyridoxal + phosphate <-> pyridoxal 5'-phosphate + H2O | intracellular | 3.1.3.74 | BLi04014 | -